Generated by getModelFromHomology using iTO977 and KEGG (ModelSEED/ModelSEEDDatabase): genome-scale metabolic model of an organism or community that the file does not name
File iRL766.xml in the GitHub repository ModelSEED/ModelSEEDDatabase.

The model has 1637 reactions, 2156 metabolites and 0 genes. Metabolites by compartment: cytoplasm 1273, mitochondrion 433, extracellular 161, peroxisome 145, external 144.

Subsystems (reactions, genes):
- Exchange reactions: 281, 0
- Transport, extracellular: 124, 0
- Fatty acid biosynthesis: 91, 0
- Fatty acid degradation: 84, 0
- Transport, mitochondrial: 65, 0
- Salvage pathways: 54, 0
- Cytosolic fatty acid synthesis: 48, 0
- Reactions with no subsystem: 44, 0
- Transport, Peroxisomal: 41, 0
- Phenylalanine, tyrosine, and tryptophan biosynthesis (aromatic amino acids): 39, 0
- Purine metabolism: 38, 0
- Pyrimidine metabolism: 36, 0
- tRNA synthesis: 34, 0
- Phospholipid biosynthesis: 34, 0
- Sterol biosynthesis: 30, 0
- Glycolysis / Gluconeogenesis: 26, 0
- Transport, Extracellular: 24, 0
- Sphingoglycolipid metabolism: 20, 0
- Glutamate metabolism (aminosugars metabolism): 19, 0
- Glycine, serine and threonine metabolism: 19, 0
- Mitochondrial type II fatty acid synthase: 18, 0
- Arginine metabolism: 16, 0
- Oxidative phosphorylation: 16, 0
- Folate metabolism: 15, 0
- Citrate cycle (TCA cycle): 15, 0
- Glycerol metabolism (glycerolipid metabolism): 15, 0
- Branched chain amino acid metabolism (valine, leucine, and isoleucine): 15, 0
- Lipid-linked oligosaccharide biosynthesis: 14, 0
- N-Glycan biosynthesis: 13, 0
- Pentose phosphate pathway: 13, 0
- Ubiquinone and other terpenoid-quinone biosynthesis: 12, 0
- Pyruvate metabolism: 11, 0
- Pantothenate and CoA metabolism: 11, 0
- Riboflavin metabolism: 11, 0
- Thiamine (vitamin B1) metabolism: 11, 0
- Cysteine metabolism: 10, 0
- Glutathione metabolism: 10, 0
- Histidine metabolism: 10, 0
- NAD biosynthesis: 10, 0
- Glycerophospholipid metabolism: 10, 0
- Nucleotide Salvage Pathway: 10, 0
- Alanine and aspartate metabolism: 9, 0
- Quinone biosynthesis: 9, 0
- Porphyrin metabolism: 9, 0
- Lysine metabolism: 9, 0
- Nicotinic acid synthesis from TRP: 9, 0
- Pyridoxine (vitamin B6) metabolism: 9, 0
- Proline biosynthesis: 9, 0
- One carbon pool by folate: 8, 0
- glycosylphosphatidylinositol (GPI) biosynthesis: 8, 0
- Other: 8, 0
- Cysteine and methionine metabolism: 7, 0
- Methionine metabolism: 7, 0
- Histidine biosynthesis: 6, 0
- Anaplerotic reactions: 6, 0
- Fructose and mannose metabolism: 6, 0
- Transport, Mitochondrial: 5, 0
- NAD Biosynthesis: 5, 0
- Complex Alcohol Metabolism: 5, 0
- Alternate Carbon Metabolism: 5, 0
- Trehalose metabolism: 4, 0
- Starch and sucrose metabolism: 4, 0
- Phospholipid Biosynthesis: 4, 0
- Metabolism of other sugars: 4, 0
- Glycoprotein metabolism: 3, 0
- Glyoxalate and dicarboxylate metabolism: 3, 0
- Folate Metabolism: 3, 0
- Tyrosine, Tryptophan, and Phenylalanine Metabolism: 3, 0
- Methionine Metabolism: 3, 0
- Porphyrin and Chlorophyll Metabolism: 3, 0
- Sphingolipid metabolism: 3, 0
- Terpenoid: 3, 0
- Arabinose metabolism: 2, 0
- Nitrogen metabolism: 2, 0
- Glycogen metabolism: 2, 0
- Phospholipid Metabolism: 2, 0
- Proteins, peptides and amino acids metabolism: 2, 0
- other: 2, 0
- Pantothenate and CoA Biosynthesis: 2, 0
- Riboflavin Metabolism: 2, 0
- Sterol Metabolism: 2, 0
- Glycerol phosphate shuttle: 2, 0
- beta-Alanine metabolism: 2, 0
- Vitamin B6 metabolism: 2, 0
- Exchange and demand reactions: 2, 0
- Asparagine metabolism: 1, 0
- Pantothenate and CoA biosynthesis: 1, 0
- pentose phosphate pathway: 1, 0
- glycolysis/gluconeogenesis: 1, 0
- Taurine Metabolism: 1, 0
- Xylose Metabolism: 1, 0
- Starch and Sucrose Metabolism: 1, 0
- Arginine and Proline Metabolism: 1, 0
- Purine and Pyrimidine Biosynthesis: 1, 0
- Arabinose Metabolism: 1, 0
- Oxidative Phosphorylation: 1, 0
- Glycerolipid Metabolism: 1, 0
- Valine, Leucine, and Isoleucine Metabolism: 1, 0
- Galactose metabolism: 1, 0
- Other Amino Acid Metabolism: 1, 0
- Beta-alanine metabolism: 1, 0
- Biotin metabolism: 1, 0
- Tyrosine metabolism: 1, 0
- Arginine and proline metabolism: 1, 0
- Ascorbate and aldarate metabolism: 1, 0
- Phenylalanine metabolism: 1, 0
- Inositol phosphate metabolism: 1, 0

Biomass reaction Biomass production, carbon limited: 59.276 ATP + 0.268 L-glutamate + 0.096481 L-tyrosine + 0.17152 L-aspartate + 0.268 L-glutamine + 0.051 AMP + 0.32518 glycine + 0.25728 L-valine + 0.25371 L-serine + 0.19653 L-threonine + 0.35734 L-alanine + 0.17152 L-asparagine + 0.075041 L-histidine + 0.17152 L-isoleucine + 0.25014 L-leucine + 0.050027 L-methionine + 0.11435 L-phenylalanine + 0.067 UMP + 0.13579 L-arginine + 0.02 sulfate + 0.04288 L-cysteine + 0.023371 alpha,alpha-trehalose + 0.028 L-tryptophan + 1.1358 1,3-beta-D-glucan + 0.003587 dTMP + 0.05 CMP + 0.002432 dCMP + 0.12864 L-proline + 0.23942 L-lysine + 0.51852 glycogen + 0.051 GMP + 0.82099 mannan + 0.002432 dGMP + 0.003587 dAMP + lipids => 59.276 ADP + 59.305 phosphate + biomass

Biomass reaction Model-specific reaction, used to group lipid formation for biomass production (carbon limited): 0.005603 ergosterol + 0.000812 ergosterol ester + 0.001531 1-phosphatidyl-1D-myo-inositols + 0.000373 phosphatidylserine + 0.000697 phosphatidylethanolamines + 0.002884 phosphatidylcholines + 0.000781 triglycerides + 3.2e-05 lanosterol + 0.000114 fecosterol + 9.6e-05 episterol + 5.6e-05 4,4-dimethylzymosterol + 1.5e-05 zymosterol + 0.000125 ergosta-5,7,22,24(28)-tetraen-3beta-ol + 0.000206 acyl acids => lipids